A KEGG organism pathway
Organism: Pantoea sp. PSNIH2 (Prokaryotes > Bacteria > Enterobacteria > Pantoea)
Genes are placed on KEGG's reference pathway by orthology. The organism may not use every step.

Reactions:
- 3-Chloro-2-methyldienelactone => 3-Chloro-2-methylmaleylacetate. 3-Chloro-2-methyldienelactone + H2O <=> 3-Chloro-2-methylmaleylacetate (R09220, EC 3.1.1.45). Catalysed by carboxymethylenebutenolidase: PSNIH2_16380.
- 2-Chloro-5-methyl-cis-dienelactone => 2-Chloro-5-methylmaleylacetate. 2-Chloro-5-methyl-cis-dienelactone + H2O <=> 2-Chloro-5-methylmaleylacetate (R09222, EC 3.1.1.45). Catalysed by carboxymethylenebutenolidase: PSNIH2_16380.

This pathway is Toluene degradation - Pantoea sp. PSNIH2.
KEGG pathway panp00623
Class: Metabolism > Xenobiotics biodegradation and metabolism
